A KEGG organism pathway
Organism: Agrococcus sp. SCSIO52902
Genes are placed on KEGG's reference pathway by orthology. The organism may not use every step.
Only part of this genome's gene assignments is listed here.

[Reactions]
- Succinyl-CoA <=> Succinate. ATP + Succinate + CoA <=> ADP + Orthophosphate + Succinyl-CoA (R00405, EC 6.2.1.5). Catalysed by succinyl-CoA synthetase alpha subunit: sucD (MU522_07120); succinyl-CoA synthetase beta subunit: sucC (MU522_07115).

This pathway is Citrate cycle (TCA cycle) - Agrococcus sp. SCSIO52902.
KEGG pathway agri00020
Class: Metabolism > Carbohydrate metabolism
